Gut microbiome atlas model msp_0383: D-Glutamine and D-glutamate metabolism
Organism: Dialister succinatiphilus (metagenomic species pangenome msp_0383)
3 reactions.
The model file names no subsystems; reactions are grouped by the subsystem or pathway that their identifiers have in BiGG, VMH, KEGG or MetaCyc, so a group may be only a fragment of its pathway.

reaction | equation | compartment | EC | gene rule | PMID
rxn00193: L-Glutamate racemase | L-Glutamate <-> D-Glutamate | cytosol | 5.1.1.3 | - | -
rxn02008: UDP-N-acetylmuramoyl-L-alanine:D-glutamate ligase(ADP-forming) | ATP + D-Glutamate + UDP-N-acetylmuramoyl-L-alanine -> ADP + Phosphate + H+ + UDP-N-acetylmuramoyl-L-alanyl-D-glutamate | cytosol | 6.3.2.9 | - | -
rxn02286: UDP-N-acetylmuramate:L-alanine ligase (ADP-forming) | ATP + L-Alanine + UDP-MurNAc -> ADP + Phosphate + H+ + UDP-N-acetylmuramoyl-L-alanine | cytosol | 6.3.2.8 | - | -